Glutamate metabolism in Rothia mucilaginosa ATCC 25296
Subsystem of AGORA2 Rothia mucilaginosa ATCC 25296, a genome-scale metabolic model of Rothia mucilaginosa ATCC 25296, version 2.01. It holds 9 reactions and 9 genes.

1. D-Glutamate hydro-lyase (cyclizing)
   D-Glutamate <=> 5-Oxo-D-proline + H2O  (cytosol)
   Genes: pheA [WP_005507670.1] or pheA [ROTMU0001_RS01165]

2. glutamate racemase, EC 5.1.1.3
   D-Glutamate <=> L-glutamate  (cytosol)
   Genes: 553201.3.338.peg
   MetaNetX MNXR31606

3. L-Alanine Transaminase, EC 2.6.1.2
   2-Oxoglutarate + L-alanine <=> L-glutamate + Pyruvate  (cytosol)
   Genes: 553201.3.961.peg
   Rhea 19456; KEGG R00258; MetaNetX MNXR95698

4. ATP:L-glutamate 1-phosphotransferase
   ATP + L-glutamate + H+ <=> ADP + L-Glutamyl 1-phosphate  (cytosol)
   Genes: ROTMU0001_RS08045 [WP_005509129.1] or ROTMU0001_RS08045

5. Glutamine Synthetase, EC 6.3.1.2
   ATP + L-glutamate + Ammonium => ADP + L-glutamine + H+ + phosphate  (cytosol)
   Genes: 553201.3.1102_18.peg or 553201.3.291_18.peg
   Rhea 16172; KEGG R00253; MetaNetX MNXR100024

6. glutaminase, EC 1.4.1.13, 1.4.7.1, 3.5.1.2, 3.5.1.38, 4.3.3.6, 6.3.4.2, 6.3.5.2, 6.3.5.4, 6.3.5.5
   L-glutamine + H2O => L-glutamate + Ammonium  (cytosol)
   Genes: 553201.3.368.peg
   Rhea 15892; KEGG R00256; MetaNetX MNXR100030

7. glutamate dehydrogenase (NAD), EC 1.4.1.4
   L-glutamate + H2O + NAD+ => 2-Oxoglutarate + H+ + NADH + Ammonium  (cytosol)
   Genes: 553201.3.471_7.peg
   MetaNetX MNXR82979

8. 1-pyrroline-5-carboxylate dehydrogenase, EC 1.5.1.12
   1-Pyrroline-5-carboxylate + 2 H2O + NAD+ => L-glutamate + H+ + NADH  (cytosol)
   Genes: ROTMU0001_RS01385
   MetaNetX MNXR69619

9. 1-pyrroline-5-carboxylate dehydrogenase, EC 1.5.1.12
   L-Glutamate 5-semialdehyde + H2O + NAD+ => L-glutamate + 2 H+ + NADH  (cytosol)
   Genes: ROTMU0001_RS01385
   MetaNetX MNXR32297

Genes: 553201.3.961.peg, ROTMU0001_RS08045, 553201.3.1102_18.peg, 553201.3.291_18.peg, 553201.3.471_7.peg, pheA, 553201.3.368.peg, 553201.3.338.peg, ROTMU0001_RS01385